One subsystem of Gut microbiome atlas model msp_1045, a genome-scale metabolic model of Prevotella sp. CAG:1320 (metagenomic species pangenome msp_1045): 10 reactions.
The model file names no subsystems; reactions are grouped by the subsystem or pathway that their identifiers have in BiGG, VMH, KEGG or MetaCyc, so a group may be only a fragment of its pathway.

1. UDPglucose 4-epimerase, EC 5.1.3.2
   UDP-glucose <-> UDP-galactose  (cytosol)

2. UDP-D-galactopyranose furanomutase, EC 5.4.99.9
   UDP-galactose <-> UDP-D-galacto-1,4-furanose  (cytosol)

3. alpha-D-Glucoside glucohydrolase, EC 3.2.1.20, 3.2.1.26, 3.2.1.48
   H2O + Sucrose -> D-Glucose + D-Fructose  (cytosol)

4. 2-Dehydro-3-deoxy-D-galactonate-6-phosphate, EC 4.1.2.21
   2-Dehydro-3-deoxy-D-galactonate 6-phosphate <-> Pyruvate + Glyceraldehyde3-phosphate  (cytosol)

5. ATP:D-galactose 1-phosphotransferase, EC 2.7.1.6
   ATP + Galactose -> ADP + D-Galactose 1-phosphate  (cytosol)

6. ATP:D-tagatose-6-phosphate 1-phosphotransferase, EC 2.7.1.11, 2.7.1.144, 2.7.1.145, 2.7.1.56
   ATP + D-Tagatose 6-phosphate -> ADP + D-Tagatose 1,6-biphosphate  (cytosol)

7. ITP:D-Tagatose 6-phosphate 1-phosphotransferase, EC 2.7.1.11
   ITP + D-Tagatose 6-phosphate <-> IDP + D-Tagatose 1,6-biphosphate  (cytosol)

8. CTP:D-Tagatose 6-phosphate 1-phosphotransferase, EC 2.7.1.11
   CTP + D-Tagatose 6-phosphate -> CDP + D-Tagatose 1,6-biphosphate  (cytosol)

9. UTP:D-Tagatose 6-phosphate 1-phosphotransferase, EC 2.7.1.11
   UTP + D-Tagatose 6-phosphate -> UDP + D-Tagatose 1,6-biphosphate  (cytosol)

10. Protein-N(pai)-phosphohistidine:sugar N(pai)-phosphotransferase, EC 2.7.1.69
   H+ + Dulcose + Protein N-pros-phosphohistidine -> Galactitol 1-phosphate + Protein histidine  (cytosol)

Subsystem: Galactose metabolism